Saccharomyces_cerevisiae_(baker's_yeast)_SEED_model (yw595/SEED): Glutathione metabolism
Organism: Saccharomyces cerevisiae
9 reactions and 5 genes.
The model file names no subsystems; reactions are grouped by the subsystem or pathway that their identifiers have in BiGG, VMH, KEGG or MetaCyc, so a group may be only a fragment of its pathway.

1. L-Glutamate:L-cysteine gamma-ligase (ADP-forming), EC 6.3.2.2
   ATP + L-Glutamate + L-Cysteine -> ADP + Phosphate + H+ + gamma-Glutamylcysteine  (cytosol)
   Genes: GSH1

2. gamma-L-Glutamyl-L-cysteine:glycine ligase (ADP-forming), EC 6.3.2.3
   ATP + Glycine + gamma-Glutamylcysteine -> ADP + Phosphate + GSH + H+  (cytosol)
   Genes: GSH2

3. glutathione:NADP+ oxidoreductase, EC 1.8.1.7
   NADP + 2 GSH <-> NADPH + H+ + Oxidized glutathione  (cytosol)
   Genes: GRX3

4. glutathione:NADP+ oxidoreductase, EC 1.8.1.7
   NADP + 2 GSH <-> NADPH + H+ + Oxidized glutathione  (cytosol)
   Genes: GRX3

5. Glutathione:hydrogen-peroxide oxidoreductase, EC 1.11.1.9
   H2O2 + 2 GSH -> 2 H2O + Oxidized glutathione  (cytosol)
   Genes: HYR1

6. Glutathione:hydrogen-peroxide oxidoreductase, EC 1.11.1.9
   H2O2 + 2 GSH -> 2 H2O + Oxidized glutathione  (cytosol)
   Genes: HYR1

7. Isocitrate:NADP+ oxidoreductase (decarboxylating), EC 1.1.1.42
   NADP + Isocitrate -> NADPH + CO2 + 2-Oxoglutarate  (cytosol)
   Genes: IDP2

8. Isocitrate:NADP+ oxidoreductase (decarboxylating), EC 1.1.1.42
   NADP + Isocitrate -> NADPH + CO2 + 2-Oxoglutarate  (cytosol)
   Genes: IDP2

9. Isocitrate:NADP+ oxidoreductase (decarboxylating), EC 1.1.1.42
   NADP + Isocitrate -> NADPH + CO2 + 2-Oxoglutarate  (cytosol)
   Genes: IDP2

Genes: GSH1, GRX3, HYR1, GSH2, IDP2